Cofactor and Prosthetic Group Biosynthesis in an organism or community that the file does not name
Subsystem of bin36_IDBA_re-assembly_contigs.fa_assembly.RAST.mdl (vicru93/Community-scale-metabolic-modelling-in-AD), a genome-scale metabolic model of an organism or community that the file does not name. It holds 5 reactions and 8 genes.
The model file names no subsystems; reactions are grouped by the subsystem or pathway that their identifiers have in BiGG, VMH, KEGG or MetaCyc, so a group may be only a fragment of its pathway.

1. O-Succinylbenzoyl-CoA 1,4-dihydroxy-2-naphthoate-lyase, EC 4.1.3.36
   Succinylbenzoyl-CoA -> CoA + 1-4-Dihydroxy-2-naphthoate  (cytosol)
   Genes: bin36_IDBA_re-assembly_contigs.fa_assembly.RAST.CDS.1422_mRNA and bin36_IDBA_re-assembly_contigs.fa_assembly.RAST.CDS.51_mRNA and bin36_IDBA_re-assembly_contigs.fa_assembly.RAST.CDS.1773_mRNA and bin36_IDBA_re-assembly_contigs.fa_assembly.RAST.CDS.1773 and bin36_IDBA_re-assembly_contigs.fa_assembly.RAST.CDS.1422 and bin36_IDBA_re-assembly_contigs.fa_assembly.RAST.CDS.51
   Rhea 15528; KEGG R04150; MetaNetX MNXR142018, MNXR102012

2. 4-amino-2-methyl-5-phosphomethylpyrimidine synthetase
   H2O + NAD + AIR <-> NADH + 2 Formate + 4 H+ + 4-Amino-5-phosphomethyl-2-methylpyrimidine  (cytosol)
   Genes: bin36_IDBA_re-assembly_contigs.fa_assembly.RAST.CDS.108 and bin36_IDBA_re-assembly_contigs.fa_assembly.RAST.CDS.108_mRNA
   MetaNetX MNXR135733

3. 2-octaprenyl-6-methoxyphenol hydroxylase (anaerobic)
   2-Octaprenyl-6-methoxyphenol + 3 H2O + 2 ATP + NAD -> 2-Octaprenyl-6-methoxy-1,4-benzoquinol + NADH + 2 ADP + 2 Phosphate + 3 H+  (cytosol)
   MetaNetX MNXR138672

4. 2-Octaprenyl-3-methyl-6-methoxy-1,4-benzoquinol hydroxylase (anaerobic)
   2-Octaprenyl3-methyl-6-methoxy- 1,4-benzoquinol + 3 H2O + 2 ATP + NAD -> NADH + 2 ADP + 2 Phosphate + 3 H+ + 2-Octaprenyl-3-methyl-5-hydroxy-6-methoxy-1,4-benzoquinol  (cytosol)
   MetaNetX MNXR138670

5. 2-Octaprenylphenol hydroxylase (anaerobic)
   2-Octaprenylphenol + 3 H2O + 2 ATP + NAD -> 2-Octaprenyl-6-hydroxyphenol + NADH + 2 ADP + 2 Phosphate + 3 H+  (cytosol)
   MetaNetX MNXR102204